One subsystem of Mus musculus (cnapy-org/metabolic-pathway-maps), a genome-scale metabolic model of Mus musculus: 108 reactions and 36 genes.

1. Trans,trans,cis-geranylgeranyl diphosphate synthase, EC 2.5.1.-
   Farnesyl diphosphate + Isopentenyl diphosphate -> Diphosphate + Ttc ggdp c  (cytosol)

2. GGT L
   17.6 Isopentenyl diphosphate + Ttc ggdp c -> 0.1 Dedoldp L c + 17.6 Diphosphate  (cytosol)

3. DEDOLP1 L
   0.1 Dedoldp L c + H2O -> 0.1 Dedolp L c + H+ + Phosphate  (cytosol)

4. DEDOLP2 L
   0.1 Dedolp L c + H2O -> 0.1 Dedol L c + Phosphate  (cytosol)

5. DEDOLR L
   0.1 Dedol L c + H+ + Nicotinamide adenine dinucleotide phosphate - reduced -> 0.1 Dolichol L c + Nicotinamide adenine dinucleotide phosphate  (cytosol)

6. DOLICHOL Lter
   0.1 Dolichol L c [endoplasmic reticulum] <-> 0.1 Dolichol L c [cytosol]

7. DOLK L
   CTP + 0.1 Dolichol L c -> CDP + 0.1 Dolp L c + H+  (cytosol)

8. DOLPMT L
   0.1 Dolp L c + GDP-D-mannose -> 0.1 Dolmanp L c + GDP  (cytosol)
   Genes: (Dpm2 and Dpm3 and Dpm1) or (Dpm2 and Dpm3 and Dpm1) or (Dpm3 and Dpm2 and Dpm1) or (Dpm2 and Dpm3 and Dpm1)

9. DOLMANP Lter
   0.1 Dolmanp L c [cytosol] -> 0.1 Dolmanp L c [endoplasmic reticulum]

10. DOLPMT1 Ler
   0.1 Dolmanp L c + 0.1 M4mpdol L c -> 0.1 Dolp L c + H+ + 0.1 M5mpdol L r  (endoplasmic reticulum)
   Genes: Alg3 or Alg3 or Alg3 or Alg3

11. DOLPH Ler
   0.1 Dolp L c + H2O -> 0.1 Dolichol L c + Phosphate  (endoplasmic reticulum)

12. DOLP Lter
   0.1 Dolp L c [endoplasmic reticulum] -> 0.1 Dolp L c [cytosol]

13. GLCNACPT L
   0.1 Dolp L c + UDP-N-acetyl-D-glucosamine -> 0.1 Naglc2p L c + UMP  (cytosol)
   Genes: Dpagt1 or Dpagt1

14. GLCNACT L
   0.1 Naglc2p L c + UDP-N-acetyl-D-glucosamine -> 0.1 Chito2pdol L c + H+ + UDP  (cytosol)

15. BDMT L
   0.1 Chito2pdol L c + GDP-D-mannose -> GDP + H+ + 0.1 Mpdol L c  (cytosol)
   Genes: Alg1

16. G13MT L
   GDP-D-mannose + 0.1 Mpdol L c -> GDP + H+ + 0.1 M1mpdol L c  (cytosol)
   Genes: Alg2 or Alg2

17. G16MT L
   GDP-D-mannose + 0.1 M1mpdol L c -> GDP + H+ + 0.1 M2mpdol L c  (cytosol)

18. G12MT1 L
   GDP-D-mannose + 0.1 M2mpdol L c -> GDP + H+ + 0.1 M3mpdol L c  (cytosol)

19. G12MT2 L
   GDP-D-mannose + 0.1 M3mpdol L c -> GDP + H+ + 0.1 M4mpdol L c  (cytosol)

20. M4MPDOL Lter
   M4mpdol L c [cytosol] -> M4mpdol L c [endoplasmic reticulum]

21. UDPDOLPT L
   0.1 Dolp L c + UDPglucose -> 0.1 Dolglcp L c + UDP  (cytosol)
   Genes: Alg5

22. DOLGLCP Lter
   0.1 Dolglcp L c [cytosol] -> 0.1 Dolglcp L c [endoplasmic reticulum]

23. DOLGPP Ler
   0.1 Dolglcp L c + H2O -> 0.1 Dolp L c + D-Glucose + H+  (endoplasmic reticulum)

24. DOLPGT1 Ler
   0.1 Dolglcp L c + 0.1 M8mpdol L r -> 0.1 Dolp L c + 0.1 G1m8mpdol L r + H+  (endoplasmic reticulum)
   Genes: Alg6

25. DOLPGT2 Ler
   0.1 Dolglcp L c + 0.1 G1m8mpdol L r -> 0.1 Dolp L c + 0.1 G2m8mpdol L r + H+  (endoplasmic reticulum)
   Genes: Alg8 or Alg8 or Alg8

26. DOLPGT3 Ler
   0.1 Dolglcp L c + 0.1 G2m8mpdol L r -> 0.1 Dolp L c + 0.1 G3m8mpdol L r + H+  (endoplasmic reticulum)
   Genes: Alg10

27. DOLASNT Ler
   Asn X Ser FSLASH Thr l + 0.1 G3m8mpdol L r -> 0.1 Doldp L r + G3m8masn g + H+  (endoplasmic reticulum)
   Genes: Rpn1 and Rpn2 and Ddost and Dad1

28. DOLDPP Ler
   0.1 Doldp L r + H2O -> 0.1 Dolp L c + H+ + Phosphate  (endoplasmic reticulum)
   Genes: Dolpp1

29. G3m8masn transport from endoplasmic reticulum to Golgi apparatus
   G3m8masn g [endoplasmic reticulum] -> G3m8masn g [golgi apparatus]

30. Endomannosidase (glc3man-producing), Golgi apparatus
   G3m8masn g + H2O -> Glc3man g + M7masnA g  (golgi apparatus)

31. Mannosyl-oligosaccharide 1,2-alpha-mannosidase, Golgi apparatus
   H2O + M7masnA g -> M6masnA g + D-Mannose  (golgi apparatus)
   Genes: Man1c1

32. Mannosyl-oligosaccharide 1,2-alpha-mannosidase, Golgi apparatus
   H2O + M6masnA g -> M5masnC g + D-Mannose  (golgi apparatus)
   Genes: Man1c1

33. Mannosyl-oligosaccharide 1,2-alpha-mannosidase, Golgi apparatus
   H2O + M5masnC g -> M4masn g + D-Mannose  (golgi apparatus)
   Genes: Man1c1 or Man1a or Man1a2

34. Alpha-1,3-mannosyl-glycoprotein 2-beta-N-acetylglucosaminyltransferase
   M4masn g + UDP-N-acetyl-D-glucosamine -> H+ + Nm4masn g + UDP  (golgi apparatus)
   Genes: Mgat1

35. Mannosyl-oligosaccharide 1,3-1,6-alpha-mannosidase
   2 H2O + Nm4masn g -> 2 D-Mannose + Nm2masn g  (golgi apparatus)
   Genes: Man2a1 or 4122

36. Alpha-1,6-mannosyl-glycoprotein 2-beta-N-acetylglucosaminyltransferase
   Nm2masn g + UDP-N-acetyl-D-glucosamine -> H+ + N2m2masn g + UDP  (golgi apparatus)
   Genes: Mgat2

37. Glycoprotein 6-alpha-L-fucosyltransferase
   GDP-L-fucose + N2m2masn g -> Fn2m2masn g + GDP + H+  (golgi apparatus)
   Genes: Fut8 or Fut8 or Fut8 or Fut8 or Fut8

38. Beta-N-acetylglucosaminylglycopeptide beta-1,4-galactosyltransferase
   Fn2m2masn g + 2 UDPgalactose -> 2 H+ + L2fn2m2masn g + 2 UDP  (golgi apparatus)
   Genes: B4galt3 or B4galt1 or B4galt5 or B4galt2 or B4galt2

39. Beta-galactoside alpha-2,6-sialyltransferase
   2 CMP-N-acetylneuraminate + L2fn2m2masn g -> 2 CMP + 2 H+ + S2l2fn2m2masn e  (golgi apparatus)
   Genes: St6gal1 or St6gal1 or St6gal1

40. Alpha-1,3-mannosyl-glycoprotein 4-beta-N-acetylglucosaminyltransferase
   N2m2masn g + UDP-N-acetyl-D-glucosamine -> H+ + N3m2masn g + UDP  (golgi apparatus)
   Genes: Mgat4b or Mgat4a or Mgat4b

41. Alpha-1,6-mannosyl-glycoprotein 6-beta-N-acetylglucosaminyltransferase
   N3m2masn g + UDP-N-acetyl-D-glucosamine -> H+ + N4m2masn g + UDP  (golgi apparatus)
   Genes: Mgat5

42. Alpha-1,6-mannosyl-glycoprotein 4-beta-N-acetylglucosaminyltransferase
   N4m2masn g + UDP-N-acetyl-D-glucosamine -> H+ + N5m2masn g + UDP  (golgi apparatus)

43. Beta-1,4-mannosyl-glycoprotein 4-beta-N-acetylglucosaminyltransferase
   N2m2masn g + UDP-N-acetyl-D-glucosamine -> H+ + N2m2nmasn e + UDP  (golgi apparatus)
   Genes: Mgat3

44. Mannosyl-oligosaccharide 1,2-alpha-mannosidase, Golgi apparatus
   H2O + M7masnA g -> M6masnC g + D-Mannose  (golgi apparatus)
   Genes: Man1c1 or Man1a or Man1a2

45. Mannosyl-oligosaccharide 1,2-alpha-mannosidase, Golgi apparatus
   H2O + M6masnC g -> M5masnC g + D-Mannose  (golgi apparatus)
   Genes: Man1c1 or Man1a or Man1a2

46. Mannosyl-oligosaccharide glucosidase, endoplasmic reticulum
   G3m8masn g + H2O -> G2m8masn g + D-Glucose  (endoplasmic reticulum)
   Genes: Mogs

47. G2m8masn transport from endoplasmic reticulum to Golgi apparatus
   G2m8masn g [endoplasmic reticulum] -> G2m8masn g [golgi apparatus]

48. Endomannosidase (glc2man-producing), Golgi apparatus
   G2m8masn g + H2O -> Glc2man g + M7masnA g  (golgi apparatus)

49. Mannosyl-oligosaccharide glucosidase, endoplasmic reticulum
   G2m8masn g + H2O -> G1m8masn g + D-Glucose  (endoplasmic reticulum)

50. G1m8masn transport from endoplasmic reticulum to Golgi apparatus
   G1m8masn g [endoplasmic reticulum] -> G1m8masn g [golgi apparatus]

51. Endomannosidase (glc1man-producing), Golgi apparatus
   G1m8masn g + H2O -> Glc1man g + M7masnA g  (golgi apparatus)

52. MAN1 7Ber
   G1m8masn g + H2O -> G1m7masnB g + D-Mannose  (endoplasmic reticulum)
   Genes: Man1b1

53. G1m7masnC endoplasmic reticulum to Golgi transport
   G1m7masnB g [endoplasmic reticulum] -> G1m7masnB g [golgi apparatus]

54. Endomannosidase (m6masnB2-producing), Golgi apparatus
   G1m7masnB g + H2O -> Glc1man g + M6masnB2 g  (golgi apparatus)

55. Mannosyl-oligosaccharide 1,2-alpha-mannosidase, Golgi apparatus
   H2O + M6masnB2 g -> M5masnB1 g + D-Mannose  (golgi apparatus)
   Genes: Man1c1 or Man1a2 or Man1a

56. Mannosyl-oligosaccharide 1,2-alpha-mannosidase, Golgi apparatus
   H2O + M5masnB1 g -> M4masn g + D-Mannose  (golgi apparatus)
   Genes: Man1c1 or Man1a or Man1a2

57. Mannosyl-oligosaccharide 1,2-alpha-mannosidase, Golgi apparatus
   H2O + M6masnB2 g -> M5masnB2 g + D-Mannose  (golgi apparatus)
   Genes: Man1c1 or Man1a or Man1a2

58. Mannosyl-oligosaccharide 1,2-alpha-mannosidase, Golgi apparatus
   H2O + M5masnB2 g -> M4masn g + D-Mannose  (golgi apparatus)
   Genes: Man1c1 or Man1a or Man1a2

59. MAN2 6B1er
   G1m7masnB g + H2O -> G1m6masnB1 g + D-Mannose  (endoplasmic reticulum)

60. G1m6masnB1 endoplasmic reticulum to Golgi transport
   G1m6masnB1 g [endoplasmic reticulum] -> G1m6masnB1 g [golgi apparatus]

61. Endomannosidase (m5masnB1-producing), Golgi apparatus
   G1m6masnB1 g + H2O -> Glc1man g + M5masnB1 g  (golgi apparatus)

62. MAN2 7Cer
   G1m8masn g + H2O -> G1m7masnC g + D-Mannose  (endoplasmic reticulum)

63. G1m7masnC endoplasmic reticulum to Golgi transport
   G1m7masnC g [endoplasmic reticulum] -> G1m7masnC g [golgi apparatus]

64. Endomannosidase (m6masnC-producing), Golgi apparatus
   G1m7masnC g + H2O -> Glc1man g + M6masnC g  (golgi apparatus)

65. MAN1 6B1er
   G1m7masnC g + H2O -> G1m6masnB1 g + D-Mannose  (endoplasmic reticulum)
   Genes: Man1b1

66. Mannosyl-oligosaccharide glucosidase, endoplasmic reticulum
   G1m8masn g + H2O -> D-Glucose + M8masn g  (endoplasmic reticulum)

67. M8masn transport from ER to Golgi apparatus
   M8masn g [endoplasmic reticulum] -> M8masn g [golgi apparatus]

68. Mannosyl-oligosaccharide 1,2-alpha-mannosidase, Golgi apparatus
   H2O + M8masn g -> M7masnA g + D-Mannose  (golgi apparatus)
   Genes: Man1c1 or Man1a or Man1a2

69. Mannosyl-oligosaccharide 1,2-alpha-mannosidase, Golgi apparatus
   H2O + M8masn g -> M7masnC g + D-Mannose  (golgi apparatus)
   Genes: Man1a2 or Man1c1 or Man1a

70. Mannosyl-oligosaccharide 1,2-alpha-mannosidase, Golgi apparatus
   H2O + M7masnC g -> M6masnC g + D-Mannose  (golgi apparatus)
   Genes: Man1a2 or Man1c1 or Man1a

71. Mannosyl-oligosaccharide 1,2-alpha-mannosidase, endoplasmic reticulum
   H2O + M8masn g -> M7masnB g + D-Mannose  (endoplasmic reticulum)
   Genes: Man1b1

72. M7masnB transport from endoplasmic reticulum to Golgi apparatus
   M7masnB g [endoplasmic reticulum] -> M7masnB g [golgi apparatus]

73. Mannosyl-oligosaccharide 1,2-alpha-mannosidase, Golgi apparatus
   H2O + M7masnB g -> M6masnB1 g + D-Mannose  (golgi apparatus)
   Genes: Man1a2 or Man1c1 or Man1a

74. Mannosyl-oligosaccharide 1,2-alpha-mannosidase, Golgi apparatus
   H2O + M6masnB1 g -> M5masnB1 g + D-Mannose  (golgi apparatus)
   Genes: Man1a2 or Man1c1 or Man1a

75. Mannosyl-oligosaccharide 1,2-alpha-mannosidase, Golgi apparatus
   H2O + M7masnB g -> M6masnB2 g + D-Mannose  (golgi apparatus)
   Genes: Man1c1 or Man1a or Man1a2

76. DOLPMT2 Ler
   0.1 Dolmanp L c + 0.1 M5mpdol L r -> 0.1 Dolp L c + H+ + 0.1 M6mpdol L r  (endoplasmic reticulum)

77. DOLPMT3 Ler
   0.1 Dolmanp L c + 0.1 M6mpdol L r -> 0.1 Dolp L c + H+ + 0.1 M7mpdol L r  (endoplasmic reticulum)
   Genes: 79087

78. DOLPMT4 Ler
   0.1 Dolmanp L c + 0.1 M7mpdol L r -> 0.1 Dolp L c + H+ + 0.1 M8mpdol L r  (endoplasmic reticulum)

79. GGT U
   16.5 Isopentenyl diphosphate + Ttc ggdp c -> 0.1 Dedoldp U c + 16.5 Diphosphate  (cytosol)

80. DEDOLP1 U
   0.1 Dedoldp U c + H2O -> 0.1 Dedolp U c + H+ + Phosphate  (cytosol)

81. DEDOLP2 U
   0.1 Dedolp U c + H2O -> 0.1 Dedol U c + Phosphate  (cytosol)

82. DEDOLR U
   0.1 Dedol U c + H+ + Nicotinamide adenine dinucleotide phosphate - reduced -> 0.1 Dolichol U c + Nicotinamide adenine dinucleotide phosphate  (cytosol)

83. DOLICHOL Uter
   0.1 Dolichol U c [endoplasmic reticulum] <-> 0.1 Dolichol U c [cytosol]

84. DOLK U
   CTP + 0.1 Dolichol U c -> CDP + 0.1 Dolp U c + H+  (cytosol)

85. DOLPMT U
   0.1 Dolp U c + GDP-D-mannose -> 0.1 Dolmanp U c + GDP  (cytosol)
   Genes: (Dpm2 and Dpm3 and Dpm1) or (Dpm2 and Dpm3 and Dpm1) or (Dpm3 and Dpm2 and Dpm1) or (Dpm2 and Dpm3 and Dpm1)

86. DOLMANP Uter
   0.1 Dolmanp U c [cytosol] -> 0.1 Dolmanp U c [endoplasmic reticulum]

87. DOLPMT1 Uer
   0.1 Dolmanp U c + 0.1 M4mpdol U c -> 0.1 Dolp U c + H+ + 0.1 M5mpdol U r  (endoplasmic reticulum)
   Genes: Alg3 or Alg3 or Alg3 or Alg3

88. DOLPH Uer
   0.1 Dolp U c + H2O -> 0.1 Dolichol U c + Phosphate  (endoplasmic reticulum)

89. DOLP Uter
   0.1 Dolp U c [endoplasmic reticulum] -> 0.1 Dolp U c [cytosol]

90. GLCNACPT U
   0.1 Dolp U c + UDP-N-acetyl-D-glucosamine -> 0.1 Naglc2p U c + UMP  (cytosol)
   Genes: Dpagt1 or Dpagt1

91. GLCNACT U
   0.1 Naglc2p U c + UDP-N-acetyl-D-glucosamine -> 0.1 Chito2pdol U c + H+ + UDP  (cytosol)

92. BDMT U
   0.1 Chito2pdol U c + GDP-D-mannose -> GDP + H+ + 0.1 Mpdol U c  (cytosol)
   Genes: Alg1

93. G13MT U
   GDP-D-mannose + 0.1 Mpdol U c -> GDP + H+ + 0.1 M1mpdol U c  (cytosol)
   Genes: Alg2 or Alg2

94. G16MT U
   GDP-D-mannose + 0.1 M1mpdol U c -> GDP + H+ + 0.1 M2mpdol U c  (cytosol)

95. G12MT1 U
   GDP-D-mannose + 0.1 M2mpdol U c -> GDP + H+ + 0.1 M3mpdol U c  (cytosol)

96. G12MT2 U
   GDP-D-mannose + 0.1 M3mpdol U c -> GDP + H+ + 0.1 M4mpdol U c  (cytosol)

97. M4MPDOL Uter
   M4mpdol U c [cytosol] -> M4mpdol U c [endoplasmic reticulum]

98. UDPDOLPT U
   0.1 Dolp U c + UDPglucose -> 0.1 Dolglcp U c + UDP  (cytosol)
   Genes: Alg5

99. DOLGLCP Uter
   0.1 Dolglcp U c [cytosol] -> 0.1 Dolglcp U c [endoplasmic reticulum]

100. DOLGPP Uer
   0.1 Dolglcp U c + H2O -> 0.1 Dolp U c + D-Glucose + H+  (endoplasmic reticulum)

101. DOLPGT1 Uer
   0.1 Dolglcp U c + 0.1 M8mpdol U r -> 0.1 Dolp U c + 0.1 G1m8mpdol U r + H+  (endoplasmic reticulum)
   Genes: Alg6

102. DOLPGT2 Uer
   0.1 Dolglcp U c + 0.1 G1m8mpdol U r -> 0.1 Dolp U c + 0.1 G2m8mpdol U r + H+  (endoplasmic reticulum)
   Genes: Alg8 or Alg8 or Alg8

103. DOLPGT3 Uer
   0.1 Dolglcp U c + 0.1 G2m8mpdol U r -> 0.1 Dolp U c + 0.1 G3m8mpdol U r + H+  (endoplasmic reticulum)
   Genes: Alg10

104. DOLASNT Uer
   Asn X Ser FSLASH Thr l + 0.1 G3m8mpdol U r -> 0.1 Doldp U r + G3m8masn g + H+  (endoplasmic reticulum)
   Genes: Rpn1 and Rpn2 and Ddost and Dad1

105. DOLDPP Uer
   0.1 Doldp U r + H2O -> 0.1 Dolp U c + H+ + Phosphate  (endoplasmic reticulum)
   Genes: Dolpp1

106. DOLPMT2 Uer
   0.1 Dolmanp U c + 0.1 M5mpdol U r -> 0.1 Dolp U c + H+ + 0.1 M6mpdol U r  (endoplasmic reticulum)

107. DOLPMT3 Uer
   0.1 Dolmanp U c + 0.1 M6mpdol U r -> 0.1 Dolp U c + H+ + 0.1 M7mpdol U r  (endoplasmic reticulum)
   Genes: 79087

108. DOLPMT4 Uer
   0.1 Dolmanp U c + 0.1 M7mpdol U r -> 0.1 Dolp U c + H+ + 0.1 M8mpdol U r  (endoplasmic reticulum)

Subsystem: N-Glycan Biosynthesis